One subsystem of eciML1515_PRESTO (HanhanXioyoge/ECOMAP), a genome-scale metabolic model of Escherichia coli str. K-12 substr. MG1655: 8 reactions and 6 genes.
The model file names no subsystems; reactions are grouped by the subsystem or pathway that their identifiers have in BiGG, VMH, KEGG or MetaCyc, so a group may be only a fragment of its pathway.

- Aminoacetone + H2O + O2 → Hydrogen peroxide + Methylglyoxal + Ammonium in the cytosol. Aminoacetone:oxygen oxidoreductase(deaminating)(flavin-containing) (EC 1.4.3.4, 1.4.3.21, 1.4.3.6), no gene assigned.
- H+ + Methylglyoxal + Nicotinamide adenine dinucleotide - reduced + 0.642764 prot_P77256 → Acetol cytosol + Nicotinamide adenine dinucleotide in the cytosol. Aldose reductase (methylglyoxal) (nadh), encoded by ydjG.
- H2O + Methylglyoxal + 6.05866 prot_P31658 → H+ + D-Lactate in the cytosol. Glyoxalase III (EC 4.2.1.130), encoded by hchA.
- H+ + Methylglyoxal + Nicotinamide adenine dinucleotide - reduced + 1.76284 prot_P0A9S5 → D-Lactaldehyde + Nicotinamide adenine dinucleotide in the cytosol. D-Lactaldehyde:NAD+ 1-oxidoreductase (EC 1.1.1.79, 1.1.1.78), encoded by gldA.
- H+ + Methylglyoxal + Nicotinamide adenine dinucleotide phosphate - reduced → L-Lactaldehyde + Nicotinamide adenine dinucleotide phosphate in the cytosol. L-Lactaldehyde:NADP+ 1-oxidoreductase (EC 1.1.1.283, 1.2.1.49), no gene assigned.
- Reduced glutathione + Methylglyoxal + 0.00227717 prot_P0AC81 → (R)-S-Lactoylglutathione in the cytosol. Lactoylglutathione lyase (EC 4.4.1.5), encoded by gloA.
- H2O + (R)-S-Lactoylglutathione + 0.149025 prot_P0AC84 → Reduced glutathione + H+ + D-Lactate in the cytosol. Hydroxyacylglutathione hydrolase (EC 3.1.2.6), encoded by gloB.
- Dihydroxyacetone phosphate + 0.0241638 prot_P0A731 → Methylglyoxal + Phosphate in the cytosol. Methylglyoxal synthase (EC 4.2.3.3), encoded by mgsA.

Genes: ydjG, gloB, hchA, gldA, gloA, mgsA

Subsystem: Methylglyoxal Metabolism